One subsystem of 1295140.4 (emmamglass/PATHGENN), a genome-scale metabolic model of Haemophilus influenzae CGSHiCZ412602: 3 reactions and 1 gene.
The model file names no subsystems; reactions are grouped by the subsystem or pathway that their identifiers have in BiGG, VMH, KEGG or MetaCyc, so a group may be only a fragment of its pathway.
The model names genes by KEGG entries, such as tas:TASI_0945. These are probably homologs, not this organism's own genes.

reaction | equation | compartment | EC | gene rule | PMID
rxn07804 | Trinitrotoluene + 2 NADPH + 2 H+ <=> 4-Hydroxylamino-2,6-dinitrotoluene + H2O + 2 NADP | cytosol | 1.-.-.- | tas:TASI_0945 | -
rxn07807 | 2 NADH + 2 H+ + Trinitrotoluene <=> H2O + 2 NAD + 4-Hydroxylamino-2,6-dinitrotoluene | cytosol | 1.-.-.- | tas:TASI_0945 | -
rxn07832 | 2 NADH + 2 H+ + Trinitrotoluene <=> 2-Hydroxylamino-4,6-dinitrotoluene + H2O + 2 NAD | cytosol | 1.-.-.- | tas:TASI_0945 | -

Subsystem: Nitrotoluene degradation